411473.3 (emmamglass/ProbioticsAndWomensHealth): Glycerolipid metabolism
Organism: Ruminococcus callidus ATCC 27760
7 reactions and 7 genes.
The model file names no subsystems; reactions are grouped by the subsystem or pathway that their identifiers have in BiGG, VMH, KEGG or MetaCyc, so a group may be only a fragment of its pathway.
Identifiers like plx:CW734_13235 are KEGG genes, often of other species, which seem to stand in for this genome's matching genes.

reaction | equation | compartment | EC | gene rule | PMID
Phosphatidylglycerol:Membrane-Derived-Oligosaccharide-D-Glucose Glycerophosphotransferase | Phosphatidylglycerol + Diglucosyl-diacylglycerol <=> Glycerophosphoglycoglycerolipid + 1,2-Diacyl-sn-glycerol | cytosol | 2.7.8.20 | plx:CW734_13235 or orn:DV701_17895 | -
Diacylglycerol Acylhydrolase | H2O + 1,2-Diacyl-sn-glycerol <=> Glyceride + Carboxylic acid + H+ | cytosol | 3.1.1.3, 3.1.1.79 | ral:Rumal_1825 | -
Monoacylglycerol Acylhydrolase | H2O + Glyceride <=> Glycerol + Carboxylic acid + H+ | cytosol | 3.1.1.23, 3.1.1.79 | dmt:DESME_01210 | -
Glycerol:NAD+ oxidoreductase | NAD + Glycerol <=> D-Glyceraldehyde + NADH + H+ | cytosol | 1.1.1.-, 1.1.1.1, 1.1.1.21 | - | -
ATP:1,2-diacylglycerol 3-phosphotransferase | ATP + 1,2-Diacyl-sn-glycerol <=> ADP + H+ + 1,2-diacyl-sn-glycerol 3-phosphate | cytosol | 2.7.1.107 | apr:Apre_0330 or fpla:A4U99_17640 | -
Triacylglycerol acylhydrolase | Triglyceride + H2O <=> 1,2-Diacyl-sn-glycerol + Fatty acid + H+ | cytosol | 3.1.1.3 | ral:Rumal_1825 | -
Digalactosyl-diacylglycerol galactohydrolase | 2,3-Di-O-acyl-1-O-(6-O-alpha-D-galactosyl-beta-D-galactosyl)-D- glycerol + H2O <=> MGDG + alpha-D-Galactose | cytosol | 3.2.1.22 | blau:DQQ01_15745 | -

Genes: plx:CW734_13235, orn:DV701_17895, ral:Rumal_1825, dmt:DESME_01210, blau:DQQ01_15745, apr:Apre_0330, fpla:A4U99_17640